Fatty acid elongation in Microvirga massiliensis
Subsystem of 1033741.6 (emmamglass/ProbioticsAndWomensHealth), a genome-scale metabolic model of Microvirga massiliensis. It holds 21 reactions and 22 genes.
The model file names no subsystems; reactions are grouped by the subsystem or pathway that their identifiers have in BiGG, VMH, KEGG or MetaCyc, so a group may be only a fragment of its pathway.
Gene identifiers with a prefix, such as mico:GDR74_04650, appear to be sequence matches in KEGG and can belong to other species.

1. 3-Hydroxyacyl-Coa Dehydrogenase (C12:0) (rxn34737_c), EC 1.1.1.211, 1.1.1.35
   3-Oxododecanoyl-CoA + NADH + H+ ⇌ NAD + (S)-3-Hydroxydodecanoyl-CoA  (cytosol)
   Genes: mico:GDR74_04650 or cbw:RR42_s3042 or pla:Plav_1949

2. Enoyl-Coa Hydratase (C12:0) (rxn34731_c), EC 4.2.1.17, 4.2.1.74
   (S)-3-Hydroxydodecanoyl-CoA ⇌ (2E)-Dodecenoyl-CoA + H2O  (cytosol)
   Genes: hadh:FRZ61_35680 or pspw:BJG93_29370 or mico:GDR74_04650 or dex:HWD60_13890 or cdq:BOQ54_16800 or spho:C3E99_04000 or afg:AFULGI_00007660 or vgo:GJW-30_1_01324 or mico:GDR74_10375

3. 3-Hydroxyacyl-Coa Dehydrogenase (C14:0) (rxn34738_c), EC 1.1.1.211, 1.1.1.35
   3-Oxotetradecanoyl-CoA + NADH + H+ ⇌ NAD + (S)-3-Hydroxytetradecanoyl-CoA  (cytosol)
   Genes: mico:GDR74_04650 or cbw:RR42_s3042 or pla:Plav_1949

4. Enoyl-Coa Hydratase (C14:0) (rxn34732_c), EC 4.2.1.17, 4.2.1.74
   (S)-3-Hydroxytetradecanoyl-CoA ⇌ (2E)-Tetradecenoyl-CoA + H2O  (cytosol)
   Genes: hadh:FRZ61_35680 or pspw:BJG93_29370 or mico:GDR74_04650 or dex:HWD60_13890 or cdq:BOQ54_16800 or spho:C3E99_04000 or afg:AFULGI_00007660 or vgo:GJW-30_1_01324 or mico:GDR74_10375

5. 3-Hydroxyacyl-Coa Dehydrogenase (C16:0) (rxn34739_c), EC 1.1.1.211, 1.1.1.35
   3-Oxopalmitoyl-CoA + NADH + H+ ⇌ NAD + (S)-3-Hydroxyhexadecanoyl-CoA  (cytosol)
   Genes: mico:GDR74_04650 or cbw:RR42_s3042 or pla:Plav_1949

6. Enoyl-Coa Hydratase (C16:0) (rxn34733_c), EC 4.2.1.17, 4.2.1.74
   (S)-3-Hydroxyhexadecanoyl-CoA ⇌ (2E)-Hexadecenoyl-CoA + H2O  (cytosol)
   Genes: hadh:FRZ61_35680 or pspw:BJG93_29370 or mico:GDR74_04650 or dex:HWD60_13890 or cdq:BOQ54_16800 or spho:C3E99_04000 or afg:AFULGI_00007660 or vgo:GJW-30_1_01324 or mico:GDR74_10375

7. 3-ketoacyl-CoA thiolase (rxn19982_c), EC 2.3.1.16
   CoA + 3-Oxododecanoyl-CoA ⇌ Acetyl-CoA + Decanoyl-CoA  (cytosol)
   Genes: mno:Mnod_3361

8. Acetyl-Coa C-Acyltransferase, Putative / 3-Ketoacyl-Coa Thiolase, Putative (rxn19980_c), EC 2.3.1.16, 2.3.1.9
   Acetyl-CoA + Butyryl-CoA ⇌ 3-Oxohexanoyl-CoA + CoA  (cytosol)
   Genes: mno:Mnod_3077 or mico:GDR74_02645 or mico:GDR74_04645 or mno:Mnod_3361 or haly:HYG82_20210 or brk:CWS35_03180 or mico:GDR74_17030

9. 3-Hydroxyacyl-Coa Dehydrogenase (C6:0) (rxn34734_c), EC 1.1.1.211, 1.1.1.35
   NADH + H+ + 3-Oxohexanoyl-CoA ⇌ NAD + (S)-Hydroxyhexanoyl-CoA  (cytosol)
   Genes: mico:GDR74_04650 or cbw:RR42_s3042 or pla:Plav_1949

10. Enoyl-Coa Hydratase (C6:0) (rxn34728_c), EC 4.2.1.-, 4.2.1.17, 4.2.1.74
   (S)-Hydroxyhexanoyl-CoA ⇌ (2E)-Hexenoyl-CoA + H2O  (cytosol)
   Genes: hadh:FRZ61_35680 or pspw:BJG93_29370 or mico:GDR74_04650 or dex:HWD60_13890 or cdq:BOQ54_16800 or spho:C3E99_04000 or afg:AFULGI_00007660 or vgo:GJW-30_1_01324 or mico:GDR74_10375

11. 3-ketoacyl-CoA thiolase (rxn19979_c), EC 2.3.1.155, 2.3.1.16
   CoA + 3-Oxopalmitoyl-CoA ⇌ Acetyl-CoA + Myristoyl-CoA  (cytosol)
   Genes: mno:Mnod_3361

12. Acetyl-Coa C-Acyltransferase, Putative / 3-Ketoacyl-Coa Thiolase, Putative (rxn19989_c), EC 2.3.1.16
   Acetyl-CoA + Hexanoyl-CoA ⇌ CoA + 3-Oxooctanoyl-CoA  (cytosol)
   Genes: mno:Mnod_3361

13. 3-Hydroxyacyl-Coa Dehydrogenase (C8:0) (rxn34735_c), EC 1.1.1.211, 1.1.1.35
   3-Oxooctanoyl-CoA + NADH + H+ ⇌ NAD + (S)-Hydroxyoctanoyl-CoA  (cytosol)
   Genes: mico:GDR74_04650 or cbw:RR42_s3042 or pla:Plav_1949

14. Enoyl-Coa Hydratase (C8:0) (rxn34729_c), EC 4.2.1.17, 4.2.1.74
   (S)-Hydroxyoctanoyl-CoA ⇌ (2E)-Octenoyl-CoA + H2O  (cytosol)
   Genes: hadh:FRZ61_35680 or pspw:BJG93_29370 or mico:GDR74_04650 or dex:HWD60_13890 or cdq:BOQ54_16800 or spho:C3E99_04000 or afg:AFULGI_00007660 or vgo:GJW-30_1_01324 or mico:GDR74_10375

15. 3-ketoacyl-CoA thiolase (rxn19986_c), EC 2.3.1.16
   CoA + 3-Oxotetradecanoyl-CoA ⇌ Acetyl-CoA + Lauroyl-CoA  (cytosol)
   Genes: mno:Mnod_3361

16. 3-ketoacyl-CoA thiolase (rxn19988_c), EC 2.3.1.16
   3-Oxodecanoyl-CoA + CoA ⇌ Acetyl-CoA + Octanoyl-CoA  (cytosol)
   Genes: mno:Mnod_3361

17. 3-Hydroxyacyl-Coa Dehydrogenase (C10:0) (rxn34736_c), EC 1.1.1.211, 1.1.1.35
   NADH + H+ + 3-Oxodecanoyl-CoA ⇌ NAD + (S)-Hydroxydecanoyl-CoA  (cytosol)
   Genes: cbw:RR42_s3042 or pla:Plav_1949

18. Enoyl-Coa Hydratase (C10:0) (rxn34730_c), EC 4.2.1.17, 4.2.1.74
   (S)-Hydroxydecanoyl-CoA ⇌ (2E)-Decenoyl-CoA + H2O  (cytosol)
   Genes: hadh:FRZ61_35680 or pspw:BJG93_29370 or mico:GDR74_04650 or dex:HWD60_13890 or cdq:BOQ54_16800 or spho:C3E99_04000 or afg:AFULGI_00007660 or vgo:GJW-30_1_01324 or mico:GDR74_10375

19. (3S)-3-Hydroxyacyl-CoA hydro-lyase (rxn06216_c), EC 4.2.1.-, 4.2.1.134, 4.2.1.17
   (S)-3-Hydroxyacyl-CoA ⇌ trans-2-Enoyl-CoA + H2O  (cytosol)
   Genes: dex:HWD60_13890

20. Palmitoyl-Coa Deacylase (rxn20503_c), EC 3.1.2.2, 3.1.2.22
   H2O + Palmitoyl-CoA → CoA + H+ + Palmitate  (cytosol)
   Genes: cyb:CYB_0112 or hhy:Halhy_3688 or cya:CYA_2852

21. (3R)-3-Hydroxyacyl-CoA:NADP+ oxidoreductase (rxn06038_c), EC 1.1.1.330, 1.1.1.36
   (R)-3-Hydroxyacyl-CoA + NADP ⇌ 3-Oxoacyl-CoA + NADPH + H+  (cytosol)
   Genes: moc:BB934_14875

Genes: hadh:FRZ61_35680, pspw:BJG93_29370, mico:GDR74_04650, dex:HWD60_13890, cdq:BOQ54_16800, spho:C3E99_04000, afg:AFULGI_00007660, vgo:GJW-30_1_01324, mico:GDR74_10375, mno:Mnod_3077, mico:GDR74_02645, mico:GDR74_04645, mno:Mnod_3361, haly:HYG82_20210, brk:CWS35_03180, mico:GDR74_17030, cbw:RR42_s3042, pla:Plav_1949, cyb:CYB_0112, hhy:Halhy_3688, cya:CYA_2852, moc:BB934_14875